reconC (resendislab/Modeling_Heterogeneity_Cancer_Metabolism_MICOM): R group synthesis
Organism: Homo sapiens
3 reactions.

reaction | equation | compartment | EC | gene rule | PMID
R group artificial flux (C16:1) | FADH2(2-) [mitochondrion] + (E)-hexadec-2-enoyl-CoA(4-) [cytoplasm] + 4 H+ [mitochondrion] → FAD [mitochondrion] + fatty acyl-CoA [cytoplasm] | several | - | - | -
R group coenzyme a ligase | H2O + fatty acyl-CoA → 5 H+ + coenzyme A(4-) + fatty acid anion | cytoplasm | - | - | -
R group to palmitate conversion | fatty acyl-CoA ⇌ palmitoyl-CoA(4-) + 4 H+ | cytoplasm | - | - | -